Pathway: Aminoacyl-tRNA biosynthesis - Candidatus Tremblaya princeps PCIT
KEGG pathway tpn00970
Organism: Candidatus Tremblaya princeps PCIT (Prokaryotes > Bacteria > Betaproteobacteria > Tremblayella)
Genes are placed on KEGG's reference pathway by orthology. The organism may not use every step.
Only part of this genome's gene assignments is listed here.
Class: Genetic Information Processing > Translation

## Genes
trnA (TPPCIT_081): tRNA Ala [K14218]
trnX (TPPCIT_059): tRNA His [K14226]
trnX (TPPCIT_074): tRNA Ile [K14227]
trnK (TPPCIT_082): tRNA Lys [K14229]
trnK (TPPCIT_098): tRNA Lys [K14229]
trnM (TPPCIT_093): tRNA Met [K14230]
trnS (TPPCIT_038): tRNA Ser [K14233]
trnW (TPPCIT_039): tRNA Val [K14237]
